1382923.3 (emmamglass/PATHGENN): genome-scale metabolic model of Helicobacter pylori oki154
File 1382923.3.sbml in the GitHub repository emmamglass/PATHGENN.

The model has 777 reactions, 869 metabolites and 452 genes. Metabolites by compartment: cytosol 816, extracellular 53.
The model file names no subsystems; reactions are grouped by the subsystem or pathway that their identifiers have in BiGG, VMH, KEGG or MetaCyc, so a group may be only a fragment of its pathway.

Subsystems (reactions, genes):
- Reactions with no subsystem: 79, 61
- Purine metabolism: 54, 40
- Exchange and demand reactions: 54, 0
- Transport: 46, 0
- Pyrimidine metabolism: 41, 33
- Fatty acid biosynthesis: 39, 11
- Lipopolysaccharide biosynthesis: 19, 18
- Ubiquinone and other terpenoid-quinone biosynthesis: 18, 12
- Cysteine and methionine metabolism: 18, 26
- Arginine and proline metabolism: 18, 15
- Phenylalanine, tyrosine and tryptophan biosynthesis: 18, 21
- Glycine, serine and threonine metabolism: 17, 18
- Folate biosynthesis: 16, 14
- Glycolysis / Gluconeogenesis: 16, 20
- Amino sugar and nucleotide sugar metabolism: 16, 12
- Glycerophospholipid metabolism: 15, 10
- Porphyrin and chlorophyll metabolism: 14, 15
- Pentose phosphate pathway: 14, 14
- Alanine, aspartate and glutamate metabolism: 14, 14
- Terpenoid backbone biosynthesis: 10, 9
- Nicotinate and nicotinamide metabolism: 10, 11
- Lysine biosynthesis: 10, 12
- Thiamine metabolism: 10, 8
- Pantothenate and CoA biosynthesis: 10, 7
- Glutathione metabolism: 9, 5
- Riboflavin metabolism: 8, 6
- Valine, leucine and isoleucine degradation: 7, 2
- Fructose and mannose metabolism: 7, 7
- Citrate cycle (TCA cycle): 7, 8
- Valine, leucine and isoleucine biosynthesis: 7, 1
- Selenocompound metabolism: 6, 13
- Glyoxylate and dicarboxylate metabolism: 6, 11
- Pyruvate metabolism: 6, 6
- Propanoate metabolism: 6, 8
- Biotin metabolism: 6, 5
- Phenylalanine metabolism: 6, 6
- Peptidoglycan biosynthesis: 6, 8
- Methane metabolism: 5, 5
- One carbon pool by folate: 4, 4
- Vitamin B6 metabolism: 4, 4
- Starch and sucrose metabolism: 4, 3
- Drug metabolism - other enzymes: 4, 4
- Aminobenzoate degradation: 4, 5
- Nitrogen metabolism: 4, 6
- Nitrotoluene degradation: 3, 2
- D-Glutamine and D-glutamate metabolism: 3, 3
- Ether lipid metabolism: 3, 2
- Glycerolipid metabolism: 3, 4
- Taurine and hypotaurine metabolism: 3, 3
- Drug metabolism - cytochrome P450: 3, 1
- Sulfur metabolism: 3, 2
- Monoterpenoid biosynthesis: 3, 1
- Streptomycin biosynthesis: 2, 2
- Aminoacyl-tRNA biosynthesis: 2, 3
- Tryptophan metabolism: 2, 4
- molybdenum cofactor biosynthesis: 2, 3
- Carbon fixation in photosynthetic organisms: 2, 2
- D-Alanine metabolism: 2, 2
- Fatty Acid Degradation: 2, 2
- Chloroalkane and chloroalkene degradation: 2, 2
- Naphthalene degradation: 2, 1
- beta-Alanine metabolism: 2, 3
- Phenylpropanoid biosynthesis: 2, 1
- Cyanoamino acid metabolism: 2, 2
- archaetidylserine and archaetidylethanolamine biosynthesis: 2, 0
- Biosynthesis of unsaturated fatty acids: 1, 2
- cyanate degradation: 1, 4
- benzoyl-CoA degradation I (aerobic): 1, 1
- beta-alanine biosynthesis II: 1, 1
- Inositol phosphate metabolism: 1, 1
- base-degraded thiamine salvage: 1, 1
- Styrene degradation: 1, 2
- Pentose and glucuronate interconversions: 1, 1
- Biosynthesis of ansamycins: 1, 1
- S-methyl-5'-thioadenosine degradation III: 1, 1
- Galactose metabolism: 1, 1
- Fatty acid elongation: 1, 1
- Glycosphingolipid biosynthesis - ganglio series: 1, 1
- Kdo transfer to lipid IVA III (Chlamydia): 1, 3
- Benzoate degradation: 1, 1
- Xylene degradation: 1, 1
- Metabolism of xenobiotics by cytochrome P450: 1, 1
- Tyrosine metabolism: 1, 1
- Retinol metabolism: 1, 1
- trehalose degradation I (low osmolarity): 1, 1
- Synthesis and degradation of ketone bodies: 1, 3
- superpathway of (Kdo)2-lipid A biosynthesis: 1, 1
- Limonene and pinene degradation: 1, 1
- superpathway of seleno-compound metabolism: 1, 1
- Sphingolipid metabolism: 1, 1
- Steroid hormone biosynthesis: 1, 1
- enterobacterial common antigen biosynthesis: 1, 1
- nitrate reduction I (denitrification): 1, 0
- L-methionine biosynthesis IV (archaea): 1, 0
- nitrogen fixation I (ferredoxin): 1, 0
- iron reduction and absorption: 1, 0
- oxalate degradation I: 1, 0
- nitrite-dependent anaerobic methane oxidation: 1, 0
- L-lysine biosynthesis I: 1, 0
- nitrogen fixation II (flavodoxin): 1, 0

Biomass reaction Biomass Reaction: 0.4 Protein biosynthesis + 0.15 RNA transcription + 0.05 DNA replication + 0.05 Lipid + 0.2 Cofactor Pool + 20 H2O + 20 ATP => Biomass + 20 ADP + 20 Phosphate